Path2Models BMID000000141063: Lipoic acid metabolism
Organism: Mycoplasma capricolum subsp. capricolum (strain California kid / ATCC 27343 / NCTC 10154)
2 reactions and 2 genes.
The model assigns no subsystems; reactions are grouped by the KEGG pathway of their KEGG reaction, so a group may be only a fragment of its pathway. Arrows are two-way because the pipeline did not curate directions.

1. R07771 (MNXR60509_i), EC 2.7.7.63
   AMP + a [lipoyl-carrier protein] N6-lipoyl-L-lysine ⇌ lipoyl-AMP(1-) + apoprotein  (intracellular)
   Genes: MCAP_RS01130 or MCAP_RS02270

2. ATP:lipoate adenylyltransferase (MNXR8719_i), EC 2.7.7.63
   H(+) + lipoate + ATP ⇌ diphosphate(3-) + lipoyl-AMP(1-)  (intracellular)
   Genes: MCAP_RS01130 or MCAP_RS02270

Genes: MCAP_RS01130, MCAP_RS02270